Alanine and aspartate metabolism in Bacteroides sp. 9_1_42FAA
Subsystem of AGORA 1.03 Bacteroides sp. 9_1_42FAA, a genome-scale metabolic model of Bacteroides sp. 9_1_42FAA. It holds 10 reactions and 20 genes.

1. Alanine dehydrogenase (EC 1.4.1.1) (ALAD_R)
   L-alanine + H2O + NAD+ ⇌ H+ + NADH + Ammonium + pyruvate  (cytosol)
   Genes: 457395.6.peg.4489

2. Alanine Racemase (ALAR), EC 5.1.1.1
   L-alanine ⇌ D-alanine  (cytosol)
   Genes: 457395.6.peg.3351

3. D-alanine--D-alanine ligase (EC 6.3.2.4) (ALAALA)
   2 D-alanine + ATP → ADP + D-Alanyl-D-alanine + H+ + phosphate  (cytosol)
   Genes: 457395.6.peg.4005

4. Argininosuccinate Lyase (ARGSL), EC 4.3.2.1
   N(omega)-(L-Arginino)succinate ⇌ L-argininium(1+) + Fumarate  (cytosol)
   Genes: 457395.6.peg.4320 or 457395.6.peg.970

5. Argininosuccinate Synthase (ARGSS), EC 6.3.4.5
   L-aspartate(1-) + ATP + L-citrulline → AMP + N(omega)-(L-Arginino)succinate + H+ + Diphosphate  (cytosol)
   Genes: 457395.6.peg.1364

6. Asparagine Synthase (Glutamine-Hydrolysing) (ASNS1), EC 6.3.5.4
   L-aspartate(1-) + ATP + L-glutamine + H2O → AMP + L-asparagine + L-glutamate(1-) + H+ + Diphosphate  (cytosol)
   Genes: 457395.6.peg.282

7. L-Asparagine Amidohydrolase / Cyanoamino Acid Metabolism / Nitrogen Metabolism Ec:3.5.1.1 Ec:3.5.1.38 (r0127)
   L-asparagine + H2O → L-aspartate(1-) + Ammonium  (cytosol)
   Genes: 457395.6.peg.1398 or 457395.6.peg.373

8. asparagine synthetase (ASNS2), EC 6.3.1.1, 6.3.5.4
   L-aspartate(1-) + ATP + Ammonium → AMP + L-asparagine + H+ + Diphosphate  (cytosol)
   Genes: 457395.6.peg.430

9. L-aspartase (ASPT), EC 4.3.1.1
   L-aspartate(1-) → Fumarate + Ammonium  (cytosol)
   Genes: 457395.6.peg.125 or 457395.6.peg.147 or 457395.6.peg.2717 or 457395.6.peg.4069

10. Aspartate Transaminase (ASPTA), EC 2.6.1.1
   2-Oxoglutarate + L-aspartate(1-) ⇌ L-glutamate(1-) + Oxaloacetate  (cytosol)
   Genes: 457395.6.peg.133 or 457395.6.peg.2416 or 457395.6.peg.4082 or 457395.6.peg.464 or 457395.6.peg.465 or 457395.6.peg.634